A KEGG organism pathway
Organism: Geobacillus thermodenitrificans (Prokaryotes > Bacteria > Bacilli > Geobacillus)
Derived from the reference map by orthology, which does not show that the pathway is active here.

Reaction sequence 1
(1) ADP => dADP. dADP + Thioredoxin disulfide + H2O <=> Thioredoxin + ADP (R02017, EC 1.17.4.1). Catalysed by ribonucleoside-diphosphate reductase alpha chain: nrdE (GTNG_0795); ribonucleoside-diphosphate reductase beta chain: nrdF (GTNG_0796).
(2) dADP <=> dATP. ATP + dADP <=> ADP + dATP (R01137, EC 2.7.4.6). Catalysed by nucleoside-diphosphate kinase: ndk (GTNG_2143).
(3) New starting compound: GDP => dGDP. dGDP + Thioredoxin disulfide + H2O <=> GDP + Thioredoxin (R02019, EC 1.17.4.1). Catalysed by ribonucleoside-diphosphate reductase alpha chain: nrdE; ribonucleoside-diphosphate reductase beta chain: nrdF.
(4) dGDP <=> dGTP. ATP + dGDP <=> ADP + dGTP (R01857, EC 2.7.4.6). Catalysed by nucleoside-diphosphate kinase: ndk.
(5) New starting compound: CDP => dCDP. dCDP + Thioredoxin disulfide + H2O <=> Thioredoxin + CDP (R02024, EC 1.17.4.1). Catalysed by ribonucleoside-diphosphate reductase alpha chain: nrdE; ribonucleoside-diphosphate reductase beta chain: nrdF.
(6) dCDP <=> dCTP. ATP + dCDP <=> ADP + dCTP (R02326, EC 2.7.4.6). Catalysed by nucleoside-diphosphate kinase: ndk.
(7) New starting compound: UDP <=> dUDP. dUDP + Thioredoxin disulfide + H2O <=> Thioredoxin + UDP (R02018, EC 1.17.4.1). Catalysed by ribonucleoside-diphosphate reductase alpha chain: nrdE; ribonucleoside-diphosphate reductase beta chain: nrdF.
(8) dUDP <=> dUTP. ATP + dUDP <=> ADP + dUTP (R02331, EC 2.7.4.6). Catalysed by nucleoside-diphosphate kinase: ndk.

Reaction sequence 2
(1) IMP => Xanthosine 5'-phosphate. IMP + NAD+ + H2O <=> Xanthosine 5'-phosphate + NADH + H+ (R01130, EC 1.1.1.205). Catalysed by IMP dehydrogenase: guaB (GTNG_0009).
(2) Xanthosine 5'-phosphate => GMP. ATP + Xanthosine 5'-phosphate + Ammonia <=> AMP + Diphosphate + GMP (R01230, EC 6.3.5.2). Catalysed by GMP synthase (glutamine-hydrolysing): guaA (GTNG_0231). Alternatively: ATP + Xanthosine 5'-phosphate + L-Glutamine + H2O <=> AMP + Diphosphate + GMP + L-Glutamate (R01231, EC 6.3.5.2). Catalysed by GMP synthase (glutamine-hydrolysing): guaA.
(3) GMP <=> GDP. ATP + GMP <=> ADP + GDP (R00332, EC 2.7.4.8). Catalysed by guanylate kinase: gmk (GTNG_1020).
(4) GDP <=> GTP. ATP + GDP <=> ADP + GTP (R00330, EC 2.7.4.6). Catalysed by nucleoside-diphosphate kinase: ndk.

Reaction sequence 3
(1) UMP <=> UDP. ATP + UMP <=> ADP + UDP (R00158, EC 2.7.4.22). Catalysed by uridylate kinase: smbA (GTNG_1105).
(2) UDP <=> UTP. ATP + UDP <=> ADP + UTP (R00156, EC 2.7.4.6). Catalysed by nucleoside-diphosphate kinase: ndk.
(3) UTP => CTP. ATP + UTP + Ammonia <=> ADP + Orthophosphate + CTP (R00571, EC 6.3.4.2). Catalysed by CTP synthase: ctrA (GTNG_3334). Alternatively: ATP + UTP + L-Glutamine + H2O <=> ADP + Orthophosphate + CTP + L-Glutamate (R00573, EC 6.3.4.2). Catalysed by CTP synthase: ctrA.
(4) CTP <=> CDP. ATP + CDP <=> ADP + CTP (R00570, EC 2.7.4.6). Catalysed by nucleoside-diphosphate kinase: ndk.

Reaction sequence 4
(1) IMP => N6-(1,2-Dicarboxyethyl)-AMP. GTP + IMP + L-Aspartate <=> GDP + Orthophosphate + N6-(1,2-Dicarboxyethyl)-AMP (R01135, EC 6.3.4.4). Catalysed by adenylosuccinate synthase: purA (GTNG_3416).
(2) N6-(1,2-Dicarboxyethyl)-AMP => AMP. N6-(1,2-Dicarboxyethyl)-AMP <=> Fumarate + AMP (R01083, EC 4.3.2.2). Catalysed by adenylosuccinate lyase: purB (GTNG_0239).
(3) AMP <=> ADP. ATP + AMP <=> 2 ADP (R00127, EC 2.7.4.3). Catalysed by adenylate kinase: adk (GTNG_0126).
(4) ADP <=> ATP. ATP + NDP <=> ADP + Nucleoside triphosphate (R00331, EC 2.7.4.6). Catalysed by nucleoside-diphosphate kinase: ndk.

Reaction sequence 5 (genes listed for only part of it)
(1) UDP <=> dUDP. Reaction R02018 (nrdE, nrdF), as in step 7 of reaction sequence 1.
(2) dUDP <=> dUTP. Reaction R02331 (ndk), as in step 8 of reaction sequence 1.
(3) dUTP => dUMP. Reaction R02100. No gene is listed for this step.
(4) dUMP => dTMP. dUMP + 5,10-Methylenetetrahydrofolate <=> Dihydrofolate + dTMP (R02101, EC 2.1.1.45). Catalysed by thymidylate synthase: GTNG_1671.
(5) dTMP => dTDP. ATP + dTMP <=> ADP + dTDP (R02094, EC 2.7.4.9). Catalysed by dTMP kinase: tmk (GTNG_0023).
(6) dTDP <=> dTTP. ATP + dTDP <=> ADP + dTTP (R02093, EC 2.7.4.6). Catalysed by nucleoside-diphosphate kinase: ndk.

Reaction sequence 6 (genes listed for only part of it)
(1) AMP => IMP. Reaction R00181. No gene is listed for this step.
(2) IMP => Inosine. IMP + H2O <=> Inosine + Orthophosphate (R01126, EC 3.1.3.5). Catalysed by 5'-nucleotidase: yunD (GTNG_2933).
(3) From the substrate of step 1: AMP => Adenosine. AMP + H2O <=> Adenosine + Orthophosphate (R00183, EC 3.1.3.5). Catalysed by 5'-nucleotidase: yunD.
(4) Adenosine => Inosine. Adenosine + H2O <=> Inosine + Ammonia (R01560, EC 3.5.4.4). Catalysed by purine-nucleoside/S-methyl-5'-thioadenosine phosphorylase / adenosine deaminase: GTNG_0995.
(5) Inosine <=> Hypoxanthine. Inosine + Orthophosphate <=> Hypoxanthine + alpha-D-Ribose 1-phosphate (R01863, EC 2.4.2.1). Catalysed by purine-nucleoside phosphorylase: GTNG_2244; purine-nucleoside phosphorylase: GTNG_1427; purine-nucleoside/S-methyl-5'-thioadenosine phosphorylase / adenosine deaminase: GTNG_0995.
(6) Hypoxanthine => Xanthine. Reaction R01768 or R01769. No gene is listed for this step.
(7) Xanthine => Urate. Reaction R02103 or R02107. No gene is listed for this step.

Reaction sequence 7 (genes listed for only part of it)
(1) GMP => Guanosine. GMP + H2O <=> Guanosine + Orthophosphate (R01227, EC 3.1.3.5). Catalysed by 5'-nucleotidase: yunD.
(2) Guanosine <=> Guanine. Guanosine + Orthophosphate <=> Guanine + alpha-D-Ribose 1-phosphate (R02147, EC 2.4.2.1). Catalysed by purine-nucleoside phosphorylase: GTNG_2244; purine-nucleoside phosphorylase: GTNG_1427; purine-nucleoside/S-methyl-5'-thioadenosine phosphorylase / adenosine deaminase: GTNG_0995.
(3) Guanine => Xanthine. Reaction R01676. No gene is listed for this step.
(4) Xanthine => Urate. Reaction R02103 or R02107. No gene is listed for this step.

Further reactions
  Adenine <=> AMP. AMP + Diphosphate <=> Adenine + 5-Phospho-alpha-D-ribose 1-diphosphate (R00190, EC 2.4.2.7). Catalysed by adenine phosphoribosyltransferase: apt (GTNG_2510).
  Adenine => Hypoxanthine. Adenine + H2O <=> Hypoxanthine + Ammonia (R01244, EC 3.5.4.2). Catalysed by adenine deaminase: GTNG_0250, adeC (GTNG_1889).
  Hypoxanthine => IMP. IMP + Diphosphate <=> Hypoxanthine + 5-Phospho-alpha-D-ribose 1-diphosphate (R01132, EC 2.4.2.8). Catalysed by hypoxanthine phosphoribosyltransferase: GTNG_0061.
  dGMP => Deoxyguanosine. dGMP + H2O <=> Deoxyguanosine + Orthophosphate (R01968, EC 3.1.3.5). Catalysed by 5'-nucleotidase: yunD.
  Deoxyguanosine <=> Guanine. Deoxyguanosine + Orthophosphate <=> Guanine + 2-Deoxy-D-ribose 1-phosphate (R01969, EC 2.4.2.1). Catalysed by purine-nucleoside phosphorylase: GTNG_2244; purine-nucleoside phosphorylase: GTNG_1427.
  Guanine => GMP. GMP + Diphosphate <=> Guanine + 5-Phospho-alpha-D-ribose 1-diphosphate (R01229, EC 2.4.2.22, 2.4.2.8). Catalysed by hypoxanthine phosphoribosyltransferase: GTNG_0061; xanthine phosphoribosyltransferase: xpt (GTNG_1397).
  dGMP <=> dGDP. ATP + dGMP <=> ADP + dGDP (R02090, EC 2.7.4.8). Catalysed by guanylate kinase: gmk.
  Uracil => UMP. UMP + Diphosphate <=> Uracil + 5-Phospho-alpha-D-ribose 1-diphosphate (R00966, EC 2.4.2.9). Catalysed by uracil phosphoribosyltransferase: upp (GTNG_3313); pyrimidine operon attenuation protein / uracil phosphoribosyltransferase: GTNG_1004.
  UMP => Uridine. UMP + H2O <=> Uridine + Orthophosphate (R00963, EC 3.1.3.5, 3.1.3.-). Catalysed by 5'-nucleotidase: yunD; pyrimidine 5'-nucleotidase: GTNG_2386.
  Uridine => UMP. ATP + Uridine <=> ADP + UMP (R00964, EC 2.7.1.48). Catalysed by uridine kinase: GTNG_1303, udk (GTNG_2481).
  Uridine => UMP. GTP + Uridine <=> GDP + UMP (R00968, EC 2.7.1.48). Catalysed by uridine kinase: GTNG_1303, udk.
  Uridine <=> Uracil. Uridine + Orthophosphate <=> Uracil + alpha-D-Ribose 1-phosphate (R01876, EC 2.4.2.2). Catalysed by pyrimidine-nucleoside phosphorylase: GTNG_2243.
  CMP => Cytidine. CMP + H2O <=> Cytidine + Orthophosphate (R00511, EC 3.1.3.5, 3.1.3.-). Catalysed by 5'-nucleotidase: yunD; pyrimidine 5'-nucleotidase: GTNG_2386.
  Cytidine => CMP. ATP + Cytidine <=> ADP + CMP (R00513, EC 2.7.1.48). Catalysed by uridine kinase: GTNG_1303, udk.
  CMP <=> CDP. ATP + CMP <=> ADP + CDP (R00512, EC 2.7.4.25). Catalysed by CMP/dCMP kinase: cmk (GTNG_2163).
  Cytidine => CMP. GTP + Cytidine <=> GDP + CMP (R00517, EC 2.7.1.48). Catalysed by uridine kinase: GTNG_1303, udk.
  Cytidine => Uridine. Cytidine + H2O <=> Uridine + Ammonia (R01878, EC 3.5.4.5). Catalysed by cytidine deaminase: cdd (GTNG_2426).
  Cytidine <=> Cytosine. Cytidine + Orthophosphate <=> Cytosine + alpha-D-Ribose 1-phosphate (R02296, EC 2.4.2.2). Catalysed by pyrimidine-nucleoside phosphorylase: GTNG_2243.
  dCMP => dUMP. dCMP + H2O <=> dUMP + Ammonia (R01663, EC 3.5.4.12). Catalysed by dCMP deaminase: comEB (GTNG_2452).
  dUMP => dUDP. ATP + dUMP <=> ADP + dUDP (R02098, EC 2.7.4.9). Catalysed by dTMP kinase: tmk.
  dUMP => Deoxyuridine. dUMP + H2O <=> Deoxyuridine + Orthophosphate (R02102, EC 3.1.3.5, 3.1.3.-). Catalysed by 5'-nucleotidase: yunD; pyrimidine 5'-nucleotidase: GTNG_2386.
  Deoxyuridine => dUMP. ATP + Deoxyuridine <=> ADP + dUMP (R02099, EC 2.7.1.21). Catalysed by thymidine kinase: tdk (GTNG_3325).
  dCMP => Deoxycytidine. dCMP + H2O <=> Deoxycytidine + Orthophosphate (R01664, EC 3.1.3.5, 3.1.3.-). Catalysed by 5'-nucleotidase: yunD; pyrimidine 5'-nucleotidase: GTNG_2386.
  dCMP <=> dCDP. ATP + dCMP <=> ADP + dCDP (R01665, EC 2.7.4.25). Catalysed by CMP/dCMP kinase: cmk.
  Deoxycytidine => Deoxyuridine. Deoxycytidine + H2O <=> Deoxyuridine + Ammonia (R02485, EC 3.5.4.5). Catalysed by cytidine deaminase: cdd.
  dTMP => Thymidine. dTMP + H2O <=> Thymidine + Orthophosphate (R01569, EC 3.1.3.5, 3.1.3.-). Catalysed by 5'-nucleotidase: yunD; pyrimidine 5'-nucleotidase: GTNG_2386.
  Thymidine => dTMP. ATP + Thymidine <=> ADP + dTMP (R01567, EC 2.7.1.21). Catalysed by thymidine kinase: tdk.
  Thymidine <=> Thymine. Thymidine + Orthophosphate <=> Thymine + 2-Deoxy-D-ribose 1-phosphate (R01570, EC 2.4.2.2). Catalysed by pyrimidine-nucleoside phosphorylase: GTNG_2243.
  dTTP => dTMP. dTTP + H2O <=> dTMP + Diphosphate (R11323, EC 3.6.1.-). Catalysed by nucleoside triphosphate pyrophosphatase: maf (GTNG_2549).
  Adenosine <=> Adenine. Adenosine + Orthophosphate <=> Adenine + alpha-D-Ribose 1-phosphate (R01561, EC 2.4.2.1). Catalysed by purine-nucleoside phosphorylase: GTNG_2244; purine-nucleoside phosphorylase: GTNG_1427; purine-nucleoside/S-methyl-5'-thioadenosine phosphorylase / adenosine deaminase: GTNG_0995.
  Xanthine => Xanthosine 5'-phosphate. Xanthosine 5'-phosphate + Diphosphate <=> Xanthine + 5-Phospho-alpha-D-ribose 1-diphosphate (R02142, EC 2.4.2.22, 2.4.2.8). Catalysed by hypoxanthine phosphoribosyltransferase: GTNG_0061; xanthine phosphoribosyltransferase: xpt.
  Xanthosine 5'-phosphate => Xanthosine. Xanthosine 5'-phosphate + H2O <=> Xanthosine + Orthophosphate (R02719, EC 3.1.3.5). Catalysed by 5'-nucleotidase: yunD.
  Xanthosine <=> Xanthine. Xanthosine + Orthophosphate <=> Xanthine + alpha-D-Ribose 1-phosphate (R02297, EC 2.4.2.1). Catalysed by purine-nucleoside phosphorylase: GTNG_2244; purine-nucleoside phosphorylase: GTNG_1427.
  UTP => UMP. UTP + H2O <=> UMP + Diphosphate (R00662, EC 3.6.1.-). Catalysed by nucleoside triphosphate pyrophosphatase: maf.
  CTP => CMP. CTP + H2O <=> CMP + Diphosphate (R00515, EC 3.6.1.-). Catalysed by nucleoside triphosphate pyrophosphatase: maf.
  XTP => Xanthosine 5'-phosphate. XTP + H2O <=> Xanthosine 5'-phosphate + Diphosphate (R02720, EC 3.6.1.66). Catalysed by XTP/dITP diphosphohydrolase: GTNG_2593.
  dIDP <=> dITP. ATP + dIDP <=> ADP + dITP (R03530, EC 2.7.4.6). Catalysed by nucleoside-diphosphate kinase: ndk.
  dITP => 2'-Deoxyinosine 5'-phosphate. dITP + H2O <=> 2'-Deoxyinosine 5'-phosphate + Diphosphate (R03531, EC 3.6.1.66). Catalysed by XTP/dITP diphosphohydrolase: GTNG_2593.
  2'-Deoxyinosine 5'-phosphate => Deoxyinosine. 2'-Deoxyinosine 5'-phosphate + H2O <=> Deoxyinosine + Orthophosphate (R12958, EC 3.1.3.5). Catalysed by 5'-nucleotidase: yunD.
  Deoxyinosine <=> Hypoxanthine. Deoxyinosine + Orthophosphate <=> Hypoxanthine + 2-Deoxy-D-ribose 1-phosphate (R02748, EC 2.4.2.1). Catalysed by purine-nucleoside phosphorylase: GTNG_2244; purine-nucleoside phosphorylase: GTNG_1427.
  XTP => XDP. XTP + H2O <=> XDP + Orthophosphate (R12589, EC 3.6.1.73). Catalysed by inosine/xanthosine triphosphatase: GTNG_2724.
  ITP => IDP. ITP + H2O <=> IDP + Orthophosphate (R00719, EC 3.6.1.73). Catalysed by inosine/xanthosine triphosphatase: GTNG_2724.
  IDP <=> ITP. ATP + IDP <=> ADP + ITP (R00722, EC 2.7.4.6). Catalysed by nucleoside-diphosphate kinase: ndk.
  dAMP <=> dADP. ATP + dAMP <=> ADP + dADP (R01547, EC 2.7.4.3). Catalysed by adenylate kinase: adk.
  dAMP => Deoxyadenosine. dAMP + H2O <=> Deoxyadenosine + Orthophosphate (R02088, EC 3.1.3.5). Catalysed by 5'-nucleotidase: yunD.
  Deoxyadenosine <=> Adenine. Deoxyadenosine + Orthophosphate <=> Adenine + 2-Deoxy-D-ribose 1-phosphate (R02557, EC 2.4.2.1). Catalysed by purine-nucleoside phosphorylase: GTNG_2244; purine-nucleoside phosphorylase: GTNG_1427.

The pathway described above: Nucleotide metabolism - Geobacillus thermodenitrificans
KEGG pathway gtn01232
Class: Pathway map

Modules complete in this genome
  Adenine ribonucleotide biosynthesis, IMP => ADP,ATP (M00049)
  Guanine ribonucleotide biosynthesis, IMP => GDP,GTP (M00050)
  Pyrimidine ribonucleotide biosynthesis, UMP => UDP/UTP,CDP/CTP (M00052)
  Deoxyribonucleotide biosynthesis, ADP/GDP/CDP/UDP => dATP/dGTP/dCTP/dUTP (M00053)
